Aromatic Compounds Degradation, B Ketoadipate pathway in an organism or community that the file does not name
Subsystem of LC1_DRAFT (liandut/iAL1080_ModelQCer), a genome-scale metabolic model of an organism or community that the file does not name. It holds 3 reactions and 3 genes.
The model file names no subsystems; reactions are grouped by the subsystem or pathway that their identifiers have in BiGG, VMH, KEGG or MetaCyc, so a group may be only a fragment of its pathway.

reaction | equation | compartment | EC | gene rule | PMID
3OADPCOAT: 3-oxoadipate CoA-transferase | 3-Oxoadipate + Succinyl-CoA -> 3-Oxoadipyl-CoA + Succinate | cytosol | 2.8.3.6 | EHJ93965_1 | -
COALCDH: Coniferyl alcohol dehydrogenase | Coniferol + NAD+ -> Coniferyl aldehyde + H+ + NADH | cytosol | - | EHJ92555_1 | -
COALDDH: Coniferyl aldehyde dehydrogenase | Coniferyl aldehyde + H2O + NAD+ -> Ferulate + 2 H+ + NADH | cytosol | 1.2.1.68 | EHJ92764_1 | -

Genes: EHJ93965_1, EHJ92555_1, EHJ92764_1